A KEGG organism pathway
Organism: Gimesia panareensis (Prokaryotes > Bacteria > Planctomycetota > Gimesia) (part 1 of 7)
The steps and any description are KEGG's general ones. This genome's genes are matched to them by orthology.

## Reaction sequence 1
Step 1: Acetyl-[acyl-carrier protein] + Malonyl-[acyl-carrier protein] <=> Acetoacetyl-[acp]. Acetyl-[acyl-carrier protein] + Malonyl-[acyl-carrier protein] <=> Acetoacetyl-[acp] + CO2 + Acyl-carrier protein (R04355, EC 2.3.1.179). Catalysed by 3-oxoacyl-[acyl-carrier-protein] synthase II: fabF_1 (Pan110_12160), fabF_2 (Pan110_12170), fabF_3 (Pan110_24360), fabF_4 (Pan110_30520), fabF_5 (Pan110_37000), fabF_6 (Pan110_56120).
Step 2: Acetoacetyl-[acp] <=> (3R)-3-Hydroxybutanoyl-[acyl-carrier protein]. (3R)-3-Hydroxybutanoyl-[acyl-carrier protein] + NADP+ <=> Acetoacetyl-[acp] + NADPH + H+ (R04533, EC 1.1.1.100). Catalysed by 3-oxoacyl-[acyl-carrier protein] reductase: fabG_1 (Pan110_13220), fabG_4 (Pan110_16120), fabG_5 (Pan110_21190), fabG_10 (Pan110_56090).
Step 3: (3R)-3-Hydroxybutanoyl-[acyl-carrier protein] <=> But-2-enoyl-[acyl-carrier protein]. (3R)-3-Hydroxybutanoyl-[acyl-carrier protein] <=> But-2-enoyl-[acyl-carrier protein] + H2O (R04428, EC 4.2.1.59). Catalysed by 3-hydroxyacyl-[acyl-carrier-protein] dehydratase: fabZ_1 (Pan110_00540), fabZ_2 (Pan110_03740), fabZ_3 (Pan110_36960), fabZ_4 (Pan110_56080), fabZ_5 (Pan110_56110).
Step 4: But-2-enoyl-[acyl-carrier protein] <=> Butyryl-[acp]. Butyryl-[acp] + NAD+ <=> But-2-enoyl-[acyl-carrier protein] + NADH + H+ (R04429, EC 1.3.1.9). Catalysed by enoyl-[acyl-carrier protein] reductase I: fabI_1 (Pan110_24470), fabI_2 (Pan110_47510). Alternatively: Butyryl-[acp] + NADP+ <=> But-2-enoyl-[acyl-carrier protein] + NADPH + H+ (R04430, EC 1.3.1.10). Catalysed by enoyl-[acyl-carrier protein] reductase I: fabI_1, fabI_2.
Step 5: Butyryl-[acp] + Malonyl-[acyl-carrier protein] <=> 3-Oxohexanoyl-[acp]. Butyryl-[acp] + Malonyl-[acyl-carrier protein] <=> 3-Oxohexanoyl-[acp] + CO2 + Acyl-carrier protein (R04952, EC 2.3.1.179). Catalysed by 3-oxoacyl-[acyl-carrier-protein] synthase II: fabF_1, fabF_2, fabF_3, fabF_4, fabF_5, fabF_6.
Step 6: 3-Oxohexanoyl-[acp] <=> (3R)-3-Hydroxyhexanoyl-[acyl-carrier protein]. (3R)-3-Hydroxyhexanoyl-[acyl-carrier protein] + NADP+ <=> 3-Oxohexanoyl-[acp] + NADPH + H+ (R04953, EC 1.1.1.100). Catalysed by 3-oxoacyl-[acyl-carrier protein] reductase: fabG_1, fabG_4, fabG_5, fabG_10.
Step 7: (3R)-3-Hydroxyhexanoyl-[acyl-carrier protein] <=> trans-Hex-2-enoyl-[acp]. (3R)-3-Hydroxyhexanoyl-[acyl-carrier protein] <=> trans-Hex-2-enoyl-[acp] + H2O (R04954, EC 4.2.1.59). Catalysed by 3-hydroxyacyl-[acyl-carrier-protein] dehydratase: fabZ_1, fabZ_2, fabZ_3, fabZ_4, fabZ_5.
Step 8: trans-Hex-2-enoyl-[acp] <=> Hexanoyl-[acp]. Hexanoyl-[acp] + NAD+ <=> trans-Hex-2-enoyl-[acp] + NADH + H+ (R04955, EC 1.3.1.9). Catalysed by enoyl-[acyl-carrier protein] reductase I: fabI_1, fabI_2. Alternatively: Hexanoyl-[acp] + NADP+ <=> trans-Hex-2-enoyl-[acp] + NADPH + H+ (R04956, EC 1.3.1.10). Catalysed by enoyl-[acyl-carrier protein] reductase I: fabI_1, fabI_2.
Step 9: Hexanoyl-[acp] + Malonyl-[acyl-carrier protein] <=> 3-Oxooctanoyl-[acp]. Hexanoyl-[acp] + Malonyl-[acyl-carrier protein] <=> 3-Oxooctanoyl-[acp] + CO2 + Acyl-carrier protein (R04957, EC 2.3.1.179). Catalysed by 3-oxoacyl-[acyl-carrier-protein] synthase II: fabF_1, fabF_2, fabF_3, fabF_4, fabF_5, fabF_6.
Step 10: 3-Oxooctanoyl-[acp] <=> (3R)-3-Hydroxyoctanoyl-[acyl-carrier protein]. (3R)-3-Hydroxyoctanoyl-[acyl-carrier protein] + NADP+ <=> 3-Oxooctanoyl-[acp] + NADPH + H+ (R04536, EC 1.1.1.100). Catalysed by 3-oxoacyl-[acyl-carrier protein] reductase: fabG_1, fabG_4, fabG_5, fabG_10.
Step 11: (3R)-3-Hydroxyoctanoyl-[acyl-carrier protein] <=> trans-Oct-2-enoyl-[acp]. (3R)-3-Hydroxyoctanoyl-[acyl-carrier protein] <=> trans-Oct-2-enoyl-[acp] + H2O (R04537, EC 4.2.1.59). Catalysed by 3-hydroxyacyl-[acyl-carrier-protein] dehydratase: fabZ_1, fabZ_2, fabZ_3, fabZ_4, fabZ_5.
Step 12: trans-Oct-2-enoyl-[acp] <=> Octanoyl-[acp]. Octanoyl-[acp] + NAD+ <=> trans-Oct-2-enoyl-[acp] + NADH + H+ (R04958, EC 1.3.1.9). Catalysed by enoyl-[acyl-carrier protein] reductase I: fabI_1, fabI_2. Alternatively: Octanoyl-[acp] + NADP+ <=> trans-Oct-2-enoyl-[acp] + NADPH + H+ (R04959, EC 1.3.1.10). Catalysed by enoyl-[acyl-carrier protein] reductase I: fabI_1, fabI_2.
Step 13: Octanoyl-[acp] + Malonyl-[acyl-carrier protein] <=> 3-Oxodecanoyl-[acp]. Octanoyl-[acp] + Malonyl-[acyl-carrier protein] <=> 3-Oxodecanoyl-[acp] + CO2 + Acyl-carrier protein (R04960, EC 2.3.1.179). Catalysed by 3-oxoacyl-[acyl-carrier-protein] synthase II: fabF_1, fabF_2, fabF_3, fabF_4, fabF_5, fabF_6.
Step 14: 3-Oxodecanoyl-[acp] <=> (3R)-3-Hydroxydecanoyl-[acyl-carrier protein]. (3R)-3-Hydroxydecanoyl-[acyl-carrier protein] + NADP+ <=> 3-Oxodecanoyl-[acp] + NADPH (R04534, EC 1.1.1.100). Catalysed by 3-oxoacyl-[acyl-carrier protein] reductase: fabG_1, fabG_4, fabG_5, fabG_10.
Step 15: (3R)-3-Hydroxydecanoyl-[acyl-carrier protein] <=> trans-Dec-2-enoyl-[acp]. (3R)-3-Hydroxydecanoyl-[acyl-carrier protein] <=> trans-Dec-2-enoyl-[acp] + H2O (R04535, EC 4.2.1.59). Catalysed by 3-hydroxyacyl-[acyl-carrier-protein] dehydratase: fabZ_1, fabZ_2, fabZ_3, fabZ_4, fabZ_5.
Step 16: trans-Dec-2-enoyl-[acp] <=> Decanoyl-[acp]. Decanoyl-[acp] + NAD+ <=> trans-Dec-2-enoyl-[acp] + NADH + H+ (R04961, EC 1.3.1.9). Catalysed by enoyl-[acyl-carrier protein] reductase I: fabI_1, fabI_2. Alternatively: Decanoyl-[acp] + NADP+ <=> trans-Dec-2-enoyl-[acp] + NADPH + H+ (R04962, EC 1.3.1.10). Catalysed by enoyl-[acyl-carrier protein] reductase I: fabI_1, fabI_2.
Step 17: Decanoyl-[acp] + Malonyl-[acyl-carrier protein] <=> 3-Oxododecanoyl-[acp]. Decanoyl-[acp] + Malonyl-[acyl-carrier protein] <=> 3-Oxododecanoyl-[acp] + CO2 + Acyl-carrier protein (R04963, EC 2.3.1.179). Catalysed by 3-oxoacyl-[acyl-carrier-protein] synthase II: fabF_1, fabF_2, fabF_3, fabF_4, fabF_5, fabF_6.
Step 18: 3-Oxododecanoyl-[acp] <=> (3R)-3-Hydroxydodecanoyl-[acyl-carrier protein]. (3R)-3-Hydroxydodecanoyl-[acyl-carrier protein] + NADP+ <=> 3-Oxododecanoyl-[acp] + NADPH + H+ (R04964, EC 1.1.1.100). Catalysed by 3-oxoacyl-[acyl-carrier protein] reductase: fabG_1, fabG_4, fabG_5, fabG_10.
Step 19: (3R)-3-Hydroxydodecanoyl-[acyl-carrier protein] <=> trans-Dodec-2-enoyl-[acp]. (3R)-3-Hydroxydodecanoyl-[acyl-carrier protein] <=> trans-Dodec-2-enoyl-[acp] + H2O (R04965, EC 4.2.1.59). Catalysed by 3-hydroxyacyl-[acyl-carrier-protein] dehydratase: fabZ_1, fabZ_2, fabZ_3, fabZ_4, fabZ_5.
Step 20: trans-Dodec-2-enoyl-[acp] <=> Dodecanoyl-[acyl-carrier protein]. Dodecanoyl-[acyl-carrier protein] + NAD+ <=> trans-Dodec-2-enoyl-[acp] + NADH + H+ (R04724, EC 1.3.1.9). Catalysed by enoyl-[acyl-carrier protein] reductase I: fabI_1, fabI_2. Alternatively: Dodecanoyl-[acyl-carrier protein] + NADP+ <=> trans-Dodec-2-enoyl-[acp] + NADPH + H+ (R04725, EC 1.3.1.10). Catalysed by enoyl-[acyl-carrier protein] reductase I: fabI_1, fabI_2.
Step 21: Dodecanoyl-[acyl-carrier protein] + Malonyl-[acyl-carrier protein] <=> 3-Oxotetradecanoyl-[acp]. Dodecanoyl-[acyl-carrier protein] + Malonyl-[acyl-carrier protein] <=> 3-Oxotetradecanoyl-[acp] + CO2 + Acyl-carrier protein (R04726, EC 2.3.1.179). Catalysed by 3-oxoacyl-[acyl-carrier-protein] synthase II: fabF_1, fabF_2, fabF_3, fabF_4, fabF_5, fabF_6.
Step 22: 3-Oxotetradecanoyl-[acp] <=> (3R)-3-Hydroxytetradecanoyl-[acyl-carrier protein]. (3R)-3-Hydroxytetradecanoyl-[acyl-carrier protein] + NADP+ <=> 3-Oxotetradecanoyl-[acp] + NADPH + H+ (R04566, EC 1.1.1.100). Catalysed by 3-oxoacyl-[acyl-carrier protein] reductase: fabG_1, fabG_4, fabG_5, fabG_10.
Step 23: (3R)-3-Hydroxytetradecanoyl-[acyl-carrier protein] <=> trans-Tetradec-2-enoyl-[acp]. (3R)-3-Hydroxytetradecanoyl-[acyl-carrier protein] <=> trans-Tetradec-2-enoyl-[acp] + H2O (R04568, EC 4.2.1.59). Catalysed by 3-hydroxyacyl-[acyl-carrier-protein] dehydratase: fabZ_1, fabZ_2, fabZ_3, fabZ_4, fabZ_5.
Step 24: trans-Tetradec-2-enoyl-[acp] <=> Tetradecanoyl-[acp]. Tetradecanoyl-[acp] + NAD+ <=> trans-Tetradec-2-enoyl-[acp] + NADH + H+ (R04966, EC 1.3.1.9). Catalysed by enoyl-[acyl-carrier protein] reductase I: fabI_1, fabI_2. Alternatively: Tetradecanoyl-[acp] + NADP+ <=> trans-Tetradec-2-enoyl-[acp] + NADPH + H+ (R04967, EC 1.3.1.10). Catalysed by enoyl-[acyl-carrier protein] reductase I: fabI_1, fabI_2.
Step 25: Tetradecanoyl-[acp] + Malonyl-[acyl-carrier protein] <=> 3-Oxohexadecanoyl-[acp]. Tetradecanoyl-[acp] + Malonyl-[acyl-carrier protein] <=> 3-Oxohexadecanoyl-[acp] + CO2 + Acyl-carrier protein (R04968, EC 2.3.1.179). Catalysed by 3-oxoacyl-[acyl-carrier-protein] synthase II: fabF_1, fabF_2, fabF_3, fabF_4, fabF_5, fabF_6.
Step 26: 3-Oxohexadecanoyl-[acp] <=> (3R)-3-Hydroxypalmitoyl-[acyl-carrier protein]. (3R)-3-Hydroxypalmitoyl-[acyl-carrier protein] + NADP+ <=> 3-Oxohexadecanoyl-[acp] + NADPH + H+ (R04543, EC 1.1.1.100). Catalysed by 3-oxoacyl-[acyl-carrier protein] reductase: fabG_1, fabG_4, fabG_5, fabG_10.
Step 27: (3R)-3-Hydroxypalmitoyl-[acyl-carrier protein] <=> trans-Hexadec-2-enoyl-[acp]. (3R)-3-Hydroxypalmitoyl-[acyl-carrier protein] <=> trans-Hexadec-2-enoyl-[acp] + H2O (R04544, EC 4.2.1.59). Catalysed by 3-hydroxyacyl-[acyl-carrier-protein] dehydratase: fabZ_1, fabZ_2, fabZ_3, fabZ_4, fabZ_5.
Step 28: trans-Hexadec-2-enoyl-[acp] <=> Hexadecanoyl-[acp]. Hexadecanoyl-[acp] + NAD+ <=> trans-Hexadec-2-enoyl-[acp] + NADH + H+ (R04969, EC 1.3.1.9). Catalysed by enoyl-[acyl-carrier protein] reductase I: fabI_1, fabI_2. Alternatively: Hexadecanoyl-[acp] + NADP+ <=> trans-Hexadec-2-enoyl-[acp] + NADPH + H+ (R04970, EC 1.3.1.10). Catalysed by enoyl-[acyl-carrier protein] reductase I: fabI_1, fabI_2.

## Reaction sequence 2
Step 1: beta-D-Glucose 6-phosphate <=> D-Glucono-1,5-lactone 6-phosphate. beta-D-Glucose 6-phosphate + NADP+ <=> D-Glucono-1,5-lactone 6-phosphate + NADPH + H+ (R02736, EC 1.1.1.363, 1.1.1.49). Catalysed by glucose-6-phosphate 1-dehydrogenase: zwf (Pan110_51430). Alternatively: beta-D-Glucose 6-phosphate + NAD+ <=> D-Glucono-1,5-lactone 6-phosphate + NADH + H+ (R10907, EC 1.1.1.363). Catalysed by glucose-6-phosphate 1-dehydrogenase: zwf.
Step 2: D-Glucono-1,5-lactone 6-phosphate <=> 6-Phospho-D-gluconate. D-Glucono-1,5-lactone 6-phosphate + H2O <=> 6-Phospho-D-gluconate (R02035, EC 3.1.1.31). Catalysed by 6-phosphogluconolactonase: pgl_1 (Pan110_22510), pgl_2 (Pan110_31480), pgl_3 (Pan110_33170), pgl_4 (Pan110_47230).
Step 3: 6-Phospho-D-gluconate <=> D-Ribulose 5-phosphate. 6-Phospho-D-gluconate + NADP+ <=> D-Ribulose 5-phosphate + CO2 + NADPH + H+ (R01528, EC 1.1.1.44). Catalysed by 6-phosphogluconate dehydrogenase: gndA (Pan110_22430). Alternatively: 6-Phospho-D-gluconate + NAD+ <=> D-Ribulose 5-phosphate + CO2 + NADH + H+ (R10221, EC 1.1.1.343). Catalysed by 6-phosphogluconate dehydrogenase: gndA.
Step 4: D-Ribulose 5-phosphate <=> D-Xylulose 5-phosphate (R01529, EC 5.1.3.1). Catalysed by ribulose-phosphate 3-epimerase: rpe (Pan110_24610).
Step 5: From the product of step 3: D-Ribulose 5-phosphate <=> D-Ribose 5-phosphate. D-Ribose 5-phosphate <=> D-Ribulose 5-phosphate (R01056, EC 5.3.1.6). Catalysed by ribose 5-phosphate isomerase B: rpiB_1 (Pan110_07920), rpiB_2 (Pan110_11830).
Step 6: D-Ribose 5-phosphate + D-Xylulose 5-phosphate <=> Sedoheptulose 7-phosphate + D-Glyceraldehyde 3-phosphate. Sedoheptulose 7-phosphate + D-Glyceraldehyde 3-phosphate <=> D-Ribose 5-phosphate + D-Xylulose 5-phosphate (R01641, EC 2.2.1.1). Catalysed by transketolase: dxs_2 (Pan110_54370), tktA (Pan110_54380).
Step 7: Sedoheptulose 7-phosphate + D-Glyceraldehyde 3-phosphate <=> D-Erythrose 4-phosphate + D-Fructose 6-phosphate (R08575, EC 2.2.1.2). Catalysed by transaldolase: tal_1 (Pan110_50680).
Step 8: D-Erythrose 4-phosphate + D-Xylulose 5-phosphate <=> D-Fructose 6-phosphate + D-Glyceraldehyde 3-phosphate. D-Fructose 6-phosphate + D-Glyceraldehyde 3-phosphate <=> D-Erythrose 4-phosphate + D-Xylulose 5-phosphate (R01067, EC 2.2.1.1). Catalysed by transketolase: dxs_2, tktA.
Step 9: D-Fructose 6-phosphate <=> alpha-D-Glucose 6-phosphate. alpha-D-Glucose 6-phosphate <=> D-Fructose 6-phosphate (R13199, EC 5.3.1.9). Catalysed by glucose-6-phosphate isomerase: pgi (Pan110_03730).
Step 10: alpha-D-Glucose 6-phosphate <=> beta-D-Glucose 6-phosphate (R02739, EC 5.3.1.9). Catalysed by glucose-6-phosphate isomerase: pgi.

## Reaction sequence 3
Step 1: Pyruvate <=> (S)-2-Acetolactate. (S)-2-Acetolactate + CO2 <=> 2 Pyruvate (R00226, EC 2.2.1.6). Catalysed by acetolactate synthase I/II/III large subunit: ilvG (Pan110_58170); acetolactate synthase I/III small subunit: ilvH (Pan110_29640).
Step 2: (S)-2-Acetolactate <=> 3-Hydroxy-3-methyl-2-oxobutanoic acid (R05071, EC 1.1.1.86). Catalysed by ketol-acid reductoisomerase: ilvC (Pan110_29650).
Step 3: 3-Hydroxy-3-methyl-2-oxobutanoic acid => (R)-2,3-Dihydroxy-3-methylbutanoate. (R)-2,3-Dihydroxy-3-methylbutanoate + NADP+ <=> 3-Hydroxy-3-methyl-2-oxobutanoic acid + NADPH + H+ (R04440, EC 1.1.1.86). Catalysed by ketol-acid reductoisomerase: ilvC.
* Alternative to steps 2-3: (S)-2-Acetolactate => (R)-2,3-Dihydroxy-3-methylbutanoate. (R)-2,3-Dihydroxy-3-methylbutanoate + NADP+ <=> (S)-2-Acetolactate + NADPH + H+ (R04439, EC 1.1.1.86). Catalysed by ketol-acid reductoisomerase: ilvC.
Step 4: (R)-2,3-Dihydroxy-3-methylbutanoate <=> 3-Methyl-2-oxobutanoic acid. (R)-2,3-Dihydroxy-3-methylbutanoate <=> 3-Methyl-2-oxobutanoic acid + H2O (R04441, EC 4.2.1.9). Catalysed by dihydroxy-acid dehydratase: ilvD_1 (Pan110_34040), ilvD_2 (Pan110_56330).
Step 5: 3-Methyl-2-oxobutanoic acid <=> L-Valine. L-Valine + 2-Oxoglutarate <=> 3-Methyl-2-oxobutanoic acid + L-Glutamate (R01214, EC 2.6.1.42). Catalysed by branched-chain amino acid aminotransferase: ilvE_1 (Pan110_03090), dat (Pan110_29090), ilvE_2 (Pan110_39440).
Step 6: New starting compound: 2-Oxobutanoate <=> (S)-2-Aceto-2-hydroxybutanoate. Pyruvate + 2-Oxobutanoate <=> (S)-2-Aceto-2-hydroxybutanoate + CO2 (R08648, EC 2.2.1.6). Catalysed by acetolactate synthase I/II/III large subunit: ilvG; acetolactate synthase I/III small subunit: ilvH.
Step 7: (S)-2-Aceto-2-hydroxybutanoate <=> (R)-3-Hydroxy-3-methyl-2-oxopentanoate (R05069, EC 1.1.1.86). Catalysed by ketol-acid reductoisomerase: ilvC.
Step 8: (R)-3-Hydroxy-3-methyl-2-oxopentanoate => (R)-2,3-Dihydroxy-3-methylpentanoate. (R)-2,3-Dihydroxy-3-methylpentanoate + NADP+ <=> (R)-3-Hydroxy-3-methyl-2-oxopentanoate + NADPH + H+ (R05068, EC 1.1.1.86). Catalysed by ketol-acid reductoisomerase: ilvC.
Step 9: (R)-2,3-Dihydroxy-3-methylpentanoate <=> (S)-3-Methyl-2-oxopentanoic acid. (R)-2,3-Dihydroxy-3-methylpentanoate <=> (S)-3-Methyl-2-oxopentanoic acid + H2O (R05070, EC 4.2.1.9). Catalysed by dihydroxy-acid dehydratase: ilvD_1, ilvD_2.
Step 10: (S)-3-Methyl-2-oxopentanoic acid <=> L-Isoleucine. L-Isoleucine + 2-Oxoglutarate <=> (S)-3-Methyl-2-oxopentanoic acid + L-Glutamate (R02199, EC 2.6.1.42). Catalysed by branched-chain amino acid aminotransferase: ilvE_1, dat, ilvE_2.

## Reaction sequence 4
Step 1: 5-Phospho-alpha-D-ribose 1-diphosphate + L-Glutamine <=> 5-Phosphoribosylamine. 5-Phosphoribosylamine + Diphosphate + L-Glutamate <=> L-Glutamine + 5-Phospho-alpha-D-ribose 1-diphosphate + H2O (R01072, EC 2.4.2.14). Catalysed by amidophosphoribosyltransferase: purF (Pan110_55280).
Step 2: 5-Phosphoribosylamine <=> 5'-Phosphoribosylglycinamide. ATP + 5-Phosphoribosylamine + Glycine <=> ADP + Orthophosphate + 5'-Phosphoribosylglycinamide (R04144, EC 6.3.4.13). Catalysed by phosphoribosylamine---glycine ligase: purD (Pan110_21980).
Step 3: 5'-Phosphoribosylglycinamide <=> 5'-Phosphoribosyl-N-formylglycinamide. 10-Formyltetrahydrofolate + 5'-Phosphoribosylglycinamide <=> Tetrahydrofolate + 5'-Phosphoribosyl-N-formylglycinamide (R04325, EC 2.1.2.2). Catalysed by phosphoribosylglycinamide formyltransferase 1: purN (Pan110_52660).
Step 4: 5'-Phosphoribosyl-N-formylglycinamide <=> 2-(Formamido)-N1-(5'-phosphoribosyl)acetamidine. ATP + 5'-Phosphoribosyl-N-formylglycinamide + L-Glutamine + H2O <=> ADP + Orthophosphate + 2-(Formamido)-N1-(5'-phosphoribosyl)acetamidine + L-Glutamate (R04463, EC 6.3.5.3). Catalysed by phosphoribosylformylglycinamidine synthase subunit PurQ / glutaminase: purQ (Pan110_35560); phosphoribosylformylglycinamidine synthase subunit PurSL: purL (Pan110_11210).
Step 5: 2-(Formamido)-N1-(5'-phosphoribosyl)acetamidine <=> Aminoimidazole ribotide. ATP + 2-(Formamido)-N1-(5'-phosphoribosyl)acetamidine <=> ADP + Orthophosphate + Aminoimidazole ribotide (R04208, EC 6.3.3.1). Catalysed by phosphoribosylformylglycinamidine cyclo-ligase: purM (Pan110_05710).
Step 6: Aminoimidazole ribotide <=> 5-Carboxyamino-1-(5-phospho-D-ribosyl)imidazole. ATP + Aminoimidazole ribotide + HCO3- <=> ADP + Orthophosphate + 5-Carboxyamino-1-(5-phospho-D-ribosyl)imidazole (R07404, EC 6.3.4.18). Catalysed by 5-(carboxyamino)imidazole ribonucleotide synthase: purK (Pan110_07440).
Step 7: 5-Carboxyamino-1-(5-phospho-D-ribosyl)imidazole <=> 1-(5-Phospho-D-ribosyl)-5-amino-4-imidazolecarboxylate (R07405, EC 5.4.99.18). Catalysed by 5-(carboxyamino)imidazole ribonucleotide mutase: purE (Pan110_07450).
Step 8: 1-(5-Phospho-D-ribosyl)-5-amino-4-imidazolecarboxylate <=> 1-(5'-Phosphoribosyl)-5-amino-4-(N-succinocarboxamide)-imidazole. ATP + 1-(5-Phospho-D-ribosyl)-5-amino-4-imidazolecarboxylate + L-Aspartate <=> ADP + Orthophosphate + 1-(5'-Phosphoribosyl)-5-amino-4-(N-succinocarboxamide)-imidazole (R04591, EC 6.3.2.6). Catalysed by phosphoribosylaminoimidazole-succinocarboxamide synthase: purC (Pan110_06800).
Step 9: 1-(5'-Phosphoribosyl)-5-amino-4-(N-succinocarboxamide)-imidazole <=> 1-(5'-Phosphoribosyl)-5-amino-4-imidazolecarboxamide. 1-(5'-Phosphoribosyl)-5-amino-4-(N-succinocarboxamide)-imidazole <=> Fumarate + 1-(5'-Phosphoribosyl)-5-amino-4-imidazolecarboxamide (R04559, EC 4.3.2.2). Catalysed by adenylosuccinate lyase: purB (Pan110_50190).
Step 10: 1-(5'-Phosphoribosyl)-5-amino-4-imidazolecarboxamide <=> 1-(5'-Phosphoribosyl)-5-formamido-4-imidazolecarboxamide. 10-Formyltetrahydrofolate + 1-(5'-Phosphoribosyl)-5-amino-4-imidazolecarboxamide <=> Tetrahydrofolate + 1-(5'-Phosphoribosyl)-5-formamido-4-imidazolecarboxamide (R04560, EC 2.1.2.3). Catalysed by phosphoribosylaminoimidazolecarboxamide formyltransferase / IMP cyclohydrolase: purH (Pan110_33040).
Step 11: 1-(5'-Phosphoribosyl)-5-formamido-4-imidazolecarboxamide <=> IMP. IMP + H2O <=> 1-(5'-Phosphoribosyl)-5-formamido-4-imidazolecarboxamide (R01127, EC 3.5.4.10). Catalysed by phosphoribosylaminoimidazolecarboxamide formyltransferase / IMP cyclohydrolase: purH.

## Reaction sequence 5
Step 1: alpha-D-Glucose <=> alpha-D-Glucose 6-phosphate. ATP + alpha-D-Glucose <=> ADP + alpha-D-Glucose 6-phosphate (R01786, EC 2.7.1.2). Catalysed by glucokinase: glcK_1 (Pan110_48610), glcK_2 (Pan110_57460).
Step 2: alpha-D-Glucose 6-phosphate <=> D-Fructose 6-phosphate. Reaction R13199 (pgi), as in step 9 of reaction sequence 2.
Step 3: D-Fructose 6-phosphate <=> D-Fructose 1,6-bisphosphate. ATP + D-Fructose 6-phosphate <=> ADP + D-Fructose 1,6-bisphosphate (R00756, EC 2.7.1.11). Catalysed by ATP-dependent phosphofructokinase / diphosphate-dependent phosphofructokinase: pfp (Pan110_04030), pfkA1_1 (Pan110_22450), pfkA1_2 (Pan110_28990).
Step 4: D-Fructose 1,6-bisphosphate <=> Glycerone phosphate + D-Glyceraldehyde 3-phosphate (R01068, EC 4.1.2.13). Catalysed by fructose-bisphosphate aldolase, class I: fda (Pan110_40930); fructose-bisphosphate aldolase, class II: fba (Pan110_10200).
Step 5: Glycerone phosphate <=> D-Glyceraldehyde 3-phosphate. D-Glyceraldehyde 3-phosphate <=> Glycerone phosphate (R01015, EC 5.3.1.1). Catalysed by triosephosphate isomerase (TIM): Pan110_20290.
Step 6: D-Glyceraldehyde 3-phosphate <=> 3-Phospho-D-glyceroyl phosphate. D-Glyceraldehyde 3-phosphate + Orthophosphate + NAD+ <=> 3-Phospho-D-glyceroyl phosphate + NADH + H+ (R01061, EC 1.2.1.12). Catalysed by glyceraldehyde 3-phosphate dehydrogenase (phosphorylating): gapA (Pan110_24620).
Step 7: 3-Phospho-D-glyceroyl phosphate <=> 3-Phospho-D-glycerate. ATP + 3-Phospho-D-glycerate <=> ADP + 3-Phospho-D-glyceroyl phosphate (R01512, EC 2.7.2.3). Catalysed by phosphoglycerate kinase: pgk (Pan110_05520).
Step 8: 3-Phospho-D-glycerate <=> 2-Phospho-D-glycerate. 2-Phospho-D-glycerate <=> 3-Phospho-D-glycerate (R01518, EC 5.4.2.12). Catalysed by 2,3-bisphosphoglycerate-independent phosphoglycerate mutase: Pan110_49390, Pan110_61160.
Step 9: 2-Phospho-D-glycerate <=> Phosphoenolpyruvate. 2-Phospho-D-glycerate <=> Phosphoenolpyruvate + H2O (R00658, EC 4.2.1.11). Catalysed by enolase 1/2/3: eno_1 (Pan110_32910), eno_2 (Pan110_60100).
Step 10: Phosphoenolpyruvate <=> Pyruvate. ATP + Pyruvate <=> ADP + Phosphoenolpyruvate (R00200, EC 2.7.1.40). Catalysed by pyruvate kinase: pyk_1 (Pan110_26990), pyk_2 (Pan110_60310).

## Reaction sequence 6
Step 1: L-Glutamate <=> L-Glutamyl-tRNA(Glu). tRNA(Glu) + L-Glutamate + ATP <=> L-Glutamyl-tRNA(Glu) + Diphosphate + AMP (R05578, EC 6.1.1.17). Catalysed by glutamyl-tRNA synthetase: gltX (Pan110_09940).
Step 2: L-Glutamyl-tRNA(Glu) <=> (S)-4-Amino-5-oxopentanoate. L-Glutamyl-tRNA(Glu) + NADPH + H+ <=> (S)-4-Amino-5-oxopentanoate + tRNA(Glu) + NADP+ (R04109, EC 1.2.1.70). Catalysed by glutamyl-tRNA reductase: hemA (Pan110_20440).
Step 3: (S)-4-Amino-5-oxopentanoate <=> 5-Aminolevulinate. 5-Aminolevulinate <=> (S)-4-Amino-5-oxopentanoate (R02272, EC 5.4.3.8). Catalysed by glutamate-1-semialdehyde 2,1-aminomutase: hemL_1 (Pan110_41120), kat (Pan110_43370), hemL_2 (Pan110_45790).
Step 4: 5-Aminolevulinate <=> Porphobilinogen. 2 5-Aminolevulinate <=> Porphobilinogen + 2 H2O (R00036, EC 4.2.1.24). Catalysed by porphobilinogen synthase: hemB (Pan110_42540).
Step 5: Porphobilinogen <=> Hydroxymethylbilane. 4 Porphobilinogen + H2O <=> Hydroxymethylbilane + 4 Ammonia (R00084, EC 2.5.1.61). Catalysed by hydroxymethylbilane synthase: hemC (Pan110_55560).
Step 6: Hydroxymethylbilane <=> Uroporphyrinogen III. Hydroxymethylbilane <=> Uroporphyrinogen III + H2O (R03165, EC 4.2.1.75). Catalysed by uroporphyrinogen-III synthase: Pan110_22960; uroporphyrinogen III methyltransferase / synthase: nasF (Pan110_55950).
Step 7: Uroporphyrinogen III <=> Coproporphyrinogen III. Uroporphyrinogen III <=> Coproporphyrinogen III + 4 CO2 (R03197, EC 4.1.1.37). Catalysed by uroporphyrinogen decarboxylase: hemE (Pan110_22970).
Step 8: Coproporphyrinogen III <=> Protoporphyrinogen IX. Coproporphyrinogen III + 2 S-Adenosyl-L-methionine <=> Protoporphyrinogen IX + 2 CO2 + 2 L-Methionine + 2 5'-Deoxyadenosine (R06895, EC 1.3.98.3). Catalysed by oxygen-independent coproporphyrinogen III oxidase: hemN_1 (Pan110_05950).
Step 9: Protoporphyrinogen IX <=> Protoporphyrin. Protoporphyrinogen IX + 3 Oxygen <=> Protoporphyrin + 3 Hydrogen peroxide (R03222, EC 1.3.3.4). Catalysed by protoporphyrinogen/coproporphyrinogen III oxidase: hemY (Pan110_22980).
Step 10: Protoporphyrin <=> Heme. Protoporphyrin + Fe2+ <=> Heme + 2 H+ (R00310, EC 4.98.1.1). Catalysed by protoporphyrin/coproporphyrin ferrochelatase: hemH (Pan110_13530).

## Reaction sequence 7
Step 1: L-Glutamyl-tRNA(Glu) <=> (S)-4-Amino-5-oxopentanoate. Reaction R04109 (hemA), as in step 2 of reaction sequence 6.
Step 2: (S)-4-Amino-5-oxopentanoate <=> 5-Aminolevulinate. Reaction R02272 (hemL_1, kat, hemL_2), as in step 3 of reaction sequence 6.
Step 3: 5-Aminolevulinate <=> Porphobilinogen. Reaction R00036 (hemB), as in step 4 of reaction sequence 6.
Step 4: Porphobilinogen <=> Hydroxymethylbilane. Reaction R00084 (hemC), as in step 5 of reaction sequence 6.
Step 5: Hydroxymethylbilane <=> Uroporphyrinogen III. Reaction R03165 (Pan110_22960, nasF), as in step 6 of reaction sequence 6.
Step 6: Uroporphyrinogen III <=> Coproporphyrinogen III. Reaction R03197 (hemE), as in step 7 of reaction sequence 6.
Step 7: Coproporphyrinogen III <=> Coproporphyrin III. Coproporphyrinogen III + 3 Oxygen <=> Coproporphyrin III + 3 Hydrogen peroxide (R04178, EC 1.3.3.15). Catalysed by protoporphyrinogen/coproporphyrinogen III oxidase: hemY.
Step 8: Coproporphyrin III <=> Fe-coproporphyrin III. Fe-coproporphyrin III + 2 H+ <=> Coproporphyrin III + Fe2+ (R11329, EC 4.99.1.9). Catalysed by protoporphyrin/coproporphyrin ferrochelatase: hemH.
Step 9: Fe-coproporphyrin III <=> Heme. Fe-coproporphyrin III + 2 Hydrogen peroxide <=> Heme + 2 CO2 + 4 H2O (R11522, EC 1.3.98.5). Catalysed by hydrogen peroxide-dependent heme synthase: Pan110_27730.

## Reaction sequence 8
Step 1: L-Aspartate <=> 4-Phospho-L-aspartate. ATP + L-Aspartate <=> ADP + 4-Phospho-L-aspartate (R00480, EC 2.7.2.4). Catalysed by aspartate kinase: yclM (Pan110_17450), lysC (Pan110_23880).
Step 2: 4-Phospho-L-aspartate <=> L-Aspartate 4-semialdehyde. L-Aspartate 4-semialdehyde + Orthophosphate + NADP+ <=> 4-Phospho-L-aspartate + NADPH + H+ (R02291, EC 1.2.1.11). Catalysed by aspartate-semialdehyde dehydrogenase: asd (Pan110_21970).
Step 3: L-Aspartate 4-semialdehyde <=> (2S,4S)-4-Hydroxy-2,3,4,5-tetrahydrodipicolinate. L-Aspartate 4-semialdehyde + Pyruvate <=> (2S,4S)-4-Hydroxy-2,3,4,5-tetrahydrodipicolinate + H2O (R10147, EC 4.3.3.7). Catalysed by 4-hydroxy-tetrahydrodipicolinate synthase: Pan110_11350, dapA_1 (Pan110_11890), dapA_2 (Pan110_14920), dapA_3 (Pan110_29060).
Step 4: (2S,4S)-4-Hydroxy-2,3,4,5-tetrahydrodipicolinate <=> 2,3,4,5-Tetrahydrodipicolinate. 2,3,4,5-Tetrahydrodipicolinate + NAD+ + H2O <=> (2S,4S)-4-Hydroxy-2,3,4,5-tetrahydrodipicolinate + NADH + H+ (R04198, EC 1.17.1.8). Catalysed by 4-hydroxy-tetrahydrodipicolinate reductase: dapB (Pan110_05550). Alternatively: 2,3,4,5-Tetrahydrodipicolinate + NADP+ + H2O <=> (2S,4S)-4-Hydroxy-2,3,4,5-tetrahydrodipicolinate + NADPH + H+ (R04199, EC 1.17.1.8). Catalysed by 4-hydroxy-tetrahydrodipicolinate reductase: dapB.
Step 5: 2,3,4,5-Tetrahydrodipicolinate <=> LL-2,6-Diaminoheptanedioate. LL-2,6-Diaminoheptanedioate + 2-Oxoglutarate <=> 2,3,4,5-Tetrahydrodipicolinate + L-Glutamate + H2O (R07613, EC 2.6.1.83). Catalysed by LL-diaminopimelate aminotransferase: dapL (Pan110_61930).
Step 6: LL-2,6-Diaminoheptanedioate <=> meso-2,6-Diaminoheptanedioate (R02735, EC 5.1.1.7). Catalysed by diaminopimelate epimerase: dapF (Pan110_57520).
Step 7: meso-2,6-Diaminoheptanedioate <=> L-Lysine. meso-2,6-Diaminoheptanedioate <=> L-Lysine + CO2 (R00451, EC 4.1.1.20). Catalysed by diaminopimelate decarboxylase: lysA (Pan110_21960).

## Reaction sequence 9
Step 1: ADP <=> dADP. dADP + Thioredoxin disulfide + H2O <=> Thioredoxin + ADP (R02017, EC 1.17.4.1). Catalysed by ribonucleoside-diphosphate reductase alpha chain: nrdA (Pan110_09030), nrdZ (Pan110_40260); ribonucleoside-diphosphate reductase beta chain: nrdB (Pan110_09040).
Step 2: dADP <=> dATP. ATP + dADP <=> ADP + dATP (R01137, EC 2.7.4.6). Catalysed by nucleoside-diphosphate kinase: ndk (Pan110_13190).
Step 3: New starting compound: GDP <=> dGDP. dGDP + Thioredoxin disulfide + H2O <=> GDP + Thioredoxin (R02019, EC 1.17.4.1). Catalysed by ribonucleoside-diphosphate reductase alpha chain: nrdA, nrdZ; ribonucleoside-diphosphate reductase beta chain: nrdB.
Step 4: dGDP <=> dGTP. ATP + dGDP <=> ADP + dGTP (R01857, EC 2.7.4.6). Catalysed by nucleoside-diphosphate kinase: ndk.
Step 5: New starting compound: CDP <=> dCDP. dCDP + Thioredoxin disulfide + H2O <=> Thioredoxin + CDP (R02024, EC 1.17.4.1). Catalysed by ribonucleoside-diphosphate reductase alpha chain: nrdA, nrdZ; ribonucleoside-diphosphate reductase beta chain: nrdB.
Step 6: dCDP <=> dCTP. ATP + dCDP <=> ADP + dCTP (R02326, EC 2.7.4.6). Catalysed by nucleoside-diphosphate kinase: ndk.
Step 7: New starting compound: UDP <=> dUDP. dUDP + Thioredoxin disulfide + H2O <=> Thioredoxin + UDP (R02018, EC 1.17.4.1). Catalysed by ribonucleoside-diphosphate reductase alpha chain: nrdA, nrdZ; ribonucleoside-diphosphate reductase beta chain: nrdB.
Step 8: dUDP <=> dUTP. ATP + dUDP <=> ADP + dUTP (R02331, EC 2.7.4.6). Catalysed by nucleoside-diphosphate kinase: ndk.

## Reaction sequence 10
Step 1: GTP <=> Formamidopyrimidine nucleoside triphosphate. GTP + H2O <=> Formamidopyrimidine nucleoside triphosphate (R00428, EC 3.5.4.16). Catalysed by GTP cyclohydrolase IB: folE2 (Pan110_42860).
Step 2: Formamidopyrimidine nucleoside triphosphate <=> 2,5-Diaminopyrimidine nucleoside triphosphate. Formamidopyrimidine nucleoside triphosphate + H2O <=> 2,5-Diaminopyrimidine nucleoside triphosphate + Formate (R05046, EC 3.5.4.16). Catalysed by GTP cyclohydrolase IB: folE2.
Step 3: 2,5-Diaminopyrimidine nucleoside triphosphate <=> 2,5-Diamino-6-(5'-triphosphoryl-3',4'-trihydroxy-2'-oxopentyl)-amino-4-oxopyrimidine (R05048, EC 3.5.4.16). Catalysed by GTP cyclohydrolase IB: folE2.
Step 4: 2,5-Diamino-6-(5'-triphosphoryl-3',4'-trihydroxy-2'-oxopentyl)-amino-4-oxopyrimidine <=> 7,8-Dihydroneopterin 3'-triphosphate. 7,8-Dihydroneopterin 3'-triphosphate + H2O <=> 2,5-Diamino-6-(5'-triphosphoryl-3',4'-trihydroxy-2'-oxopentyl)-amino-4-oxopyrimidine (R04639, EC 3.5.4.16). Catalysed by GTP cyclohydrolase IB: folE2.
Step 5: 7,8-Dihydroneopterin 3'-triphosphate <=> 6-Carboxy-5,6,7,8-tetrahydropterin. 7,8-Dihydroneopterin 3'-triphosphate + H2O <=> 6-Carboxy-5,6,7,8-tetrahydropterin + Acetaldehyde + Triphosphate (R09959, EC 4.1.2.50). Catalysed by 6-pyruvoyltetrahydropterin/6-carboxytetrahydropterin synthase: queD_1 (Pan110_11330), queD_2 (Pan110_61640).
Step 6: 6-Carboxy-5,6,7,8-tetrahydropterin <=> 7-Carboxy-7-carbaguanine. 6-Carboxy-5,6,7,8-tetrahydropterin <=> 7-Carboxy-7-carbaguanine + Ammonia (R10002, EC 4.3.99.3). Catalysed by 7-carboxy-7-deazaguanine synthase: queE (Pan110_07430).
Step 7: 7-Carboxy-7-carbaguanine <=> 7-Cyano-7-carbaguanine. 2 ATP + Ammonia + 7-Carboxy-7-carbaguanine <=> 2 AMP + 2 Diphosphate + 7-Cyano-7-carbaguanine (R09978, EC 6.3.4.20). Catalysed by 7-cyano-7-deazaguanine synthase: queC (Pan110_34840).

This pathway is Metabolic pathways - Gimesia panareensis.
KEGG pathway gpn01100
Class: Pathway map
